aromatic biogenic amine degradation (bacteria) in an organism or community that the file does not name
Subsystem of filtered-Reactions.tbl (DriesClose/Validation-PaRMMoSaHN), a genome-scale metabolic model of an organism or community that the file does not name. It holds 42 reactions and 5 genes.

reaction | equation | compartment | EC | gene rule | PMID
2,5-dioxopentanoate:NADP+ 5-oxidoreductase | H2O + NADP + 2,5-Dioxopentanoate <-> 2 H+ + 2-Oxoglutarate + NADPH | cytosol | 1.2.1.3, 1.1.1.70 | OCPOBL_10960 | -
Acetaldehyde:NAD+ oxidoreductase | H2O + NAD + Acetaldehyde -> 2 H+ + NADH + Acetate | cytosol | 1.2.1.3, 1.1.1.70 | OCPOBL_10960 | -
3-aminopropanal:NAD+ oxidoreductase | 2 H+ + NADH + beta-Alanine <-> H2O + NAD + 3-Aminopropanal | cytosol | 1.2.1.3, 1.1.1.70 | OCPOBL_10960 | -
D-Glyceraldehyde:NAD+ oxidoreductase | H2O + NAD + D-Glyceraldehyde -> 2 H+ + NADH + Glycerate | cytosol | 1.2.1.3, 1.1.1.70 | OCPOBL_10960 | -
4-Aminobutyraldehyde:NAD+ oxidoreductase | H2O + NADP + 4-Aminobutanal -> 2 H+ + NADPH + GABA | cytosol | 1.2.1.3, 1.1.1.70 | OCPOBL_10960 | -
Tryptamine:oxygen oxidoreductase(deaminating)(flavin-containing) | H2O + O2 + Tryptamine -> H2O2 + NH3 + Indoleacetaldehyde | cytosol | 1.4.3.4, 1.4.3.9 | OCPOBL_01345 or OCPOBL_01800 or OCPOBL_01850 or OCPOBL_01920 | -
Indole-3-acetaldehyde:NAD+ oxidoreductase | H2O + NAD + Indoleacetaldehyde <-> 2 H+ + NADH + Indoleacetate | cytosol | 1.2.1.3, 1.1.1.70 | OCPOBL_10960 | -
Tyramine:oxygen oxidoreductase(deaminating)(flavin-containing) | H2O + O2 + Tyramine -> H2O2 + NH3 + 4-Hydroxyphenylacetaldehyde | cytosol | 1.4.3.4, 1.4.3.9 | OCPOBL_01345 or OCPOBL_01800 or OCPOBL_01850 or OCPOBL_01920 | -
Aminoacetone:oxygen oxidoreductase(deaminating)(flavin-containing) | H2O + O2 + Aminoacetone -> H2O2 + NH3 + 2-Oxopropanal | cytosol | 1.4.3.4, 1.4.3.9 | OCPOBL_01345 or OCPOBL_01800 or OCPOBL_01850 or OCPOBL_01920 | -
ALDEHYDE DEHYDROGENASE | H2O + NAD + 2-Oxopropanal -> Pyruvate + 2 H+ + NADH | cytosol | 1.2.1.3, 1.1.1.70 | OCPOBL_10960 | -
4-[(1R)-2-Amino-1-hydroxyethyl]-1,2-benzenediol:oxygen oxidoreductase(deaminating)(flavin-containing) | H2O + O2 + Arterenol -> H2O2 + NH3 + 3,4-Dihydroxymandelaldehyde | cytosol | 1.4.3.4, 1.4.3.9 | OCPOBL_01345 or OCPOBL_01800 or OCPOBL_01850 or OCPOBL_01920 | -
3,4-Dihydroxymandelaldehyde:NAD+ oxidoreductase | H2O + NAD + 3,4-Dihydroxymandelaldehyde <-> 2 H+ + NADH + Dihydroxymandelic acid | cytosol | 1.2.1.3, 1.1.1.70 | OCPOBL_10960 | -
4-aminobutanal:NAD+ 1-oxidoreductase | H2O + NAD + 4-Aminobutanal -> 2 H+ + NADH + GABA | cytosol | 1.2.1.3, 1.1.1.70 | OCPOBL_10960 | -
Phenethylamine:oxygen oxidoreductase (deaminating) | H2O + O2 + Phenethylamine -> H2O2 + NH3 + alpha-Tolualdehyde | cytosol | 1.4.3.4, 1.4.3.9 | OCPOBL_01345 or OCPOBL_01800 or OCPOBL_01850 or OCPOBL_01920 | -
5-Hydroxytryptamine:oxygen oxidoreductase(deaminating)(flavin-containing) | H2O + O2 + Serotonin -> H2O2 + NH3 + 5-Hydroxyindoleacetaldehyde | cytosol | 1.4.3.4, 1.4.3.9 | OCPOBL_01345 or OCPOBL_01800 or OCPOBL_01850 or OCPOBL_01920 | -
5-Hydroxyindoleacetaldehyde:NAD+ oxidoreductase | H2O + NAD + 5-Hydroxyindoleacetaldehyde <-> 2 H+ + NADH + 5-Hydroxyindoleacetate | cytosol | 1.2.1.3, 1.1.1.70 | OCPOBL_10960 | -
4-[(1R)-1-Hydroxy-2-(methylamino)ethyl]-1,2-benzenediol:oxygen oxidoreductase(deaminating)(flavin-containing) | H2O + O2 + L-Adrenaline -> H2O2 + 3,4-Dihydroxymandelaldehyde + Methanamine | cytosol | 1.4.3.4, 1.4.3.9 | OCPOBL_01345 or OCPOBL_01800 or OCPOBL_01850 or OCPOBL_01920 | -
2-Propyn-1-al:NAD+ oxidoreductase | H2O + NAD + 2-Propyn-1-al <-> 2 H+ + NADH + Propynoate | cytosol | 1.2.1.3, 1.1.1.70 | OCPOBL_10960 | -
D-Glucuronolactone:NAD+ oxidoreductase | 2 H2O + NAD + Glucurone -> 3 H+ + NADH + D-Glucarate | cytosol | 1.2.1.3, 1.1.1.70 | OCPOBL_10960 | -
4-Trimethylammoniobutanal:NAD+ 1-oxidoreductase | H2O + NAD + 4-Trimethylammoniobutanal <-> 2 H+ + NADH + gamma-butyrobetaine | cytosol | 1.2.1.3, 1.1.1.70 | OCPOBL_10960 | -
(S)-Methylmalonate semialdehyde:NAD+ oxidoreductase | H2O + NAD + 3-Oxo-2-methylpropanoate <-> 2 H+ + NADH + Methylmalonate | cytosol | 1.2.1.3, 1.1.1.70 | OCPOBL_10960 | -
N-Acetylputrescine:oxygen oxidoreductase(deaminating)(flavin-containing) | H2O + O2 + N-Acetylputrescine -> H2O2 + NH3 + N4-Acetylaminobutanal | cytosol | 1.4.3.4, 1.4.3.9 | OCPOBL_01345 or OCPOBL_01800 or OCPOBL_01850 or OCPOBL_01920 | -
N4-Acetylaminobutanal:NAD+ oxidoreductase | H2O + NAD + N4-Acetylaminobutanal <-> 2 H+ + NADH + 4-Acetamidobutanoate | cytosol | 1.2.1.3, 1.1.1.70 | OCPOBL_10960 | -
Imidazole acetaldehyde:NAD+ oxidoreductase | H2O + NAD + Imidazole acetaldehyde <-> 2 H+ + NADH + 4-Imidazoleacetate | cytosol | 1.2.1.3, 1.1.1.70 | OCPOBL_10960 | -
4-(2-Aminoethyl)-1,2-benzenediol:oxygen oxidoreductase(deaminating)(flavin-containing) | H2O + O2 + Dopamine -> H2O2 + NH3 + Protocatechuatealdehyde | cytosol | 1.4.3.4, 1.4.3.9 | OCPOBL_01345 or OCPOBL_01800 or OCPOBL_01850 or OCPOBL_01920 | -
3,4-Dihydroxyphenylacetaldehyde:NAD+ oxidoreductase | H2O + NAD + Protocatechuatealdehyde <-> 2 H+ + NADH + Homoprotocatechuate | cytosol | 1.2.1.3, 1.1.1.70 | OCPOBL_10960 | -
3alpha,7alpha-Dihydroxy-5beta-cholestan-26-al:NAD+ oxidoreductase | H2O + NAD + 3alpha,7alpha-Dihydroxy-5beta-cholestan-26-al <-> 2 H+ + NADH + 3alpha,7alpha-Dihydroxy-5beta-cholestanate | cytosol | 1.2.1.3, 1.1.1.70 | OCPOBL_10960 | -
N-Methylhistamine:oxygen oxidoreductase (deaminating) (copper-containing) | H2O + O2 + 3-Methylhistamine -> H2O2 + NH3 + Methylimidazoleacetaldehyde | cytosol | 1.4.3.4, 1.4.3.9 | OCPOBL_01345 or OCPOBL_01800 or OCPOBL_01850 or OCPOBL_01920 | -
3-Methoxytyramine:oxygen oxidoreductase (deaminating) (copper-containing) | H2O + O2 + 3-Methoxytyramine -> H2O2 + NH3 + 3-Methoxy-4-hydroxyphenylacetaldehyde | cytosol | 1.4.3.4, 1.4.3.9 | OCPOBL_01345 or OCPOBL_01800 or OCPOBL_01850 or OCPOBL_01920 | -
L-Normetanephrine:oxygen oxidoreductase (deaminating) (copper-containing) | H2O + O2 + L-Normetanephrine -> H2O2 + NH3 + 3-Methoxy-4-hydroxyphenylglycolaldehyde | cytosol | 1.4.3.4, 1.4.3.9 | OCPOBL_01345 or OCPOBL_01800 or OCPOBL_01850 or OCPOBL_01920 | -
3-Methoxy-4-hydroxyphenylglycolaldehyde:NAD+ oxidoreductase | H2O + NAD + 3-Methoxy-4-hydroxyphenylglycolaldehyde <-> 2 H+ + NADH + Vanillylmandelic acid | cytosol | 1.2.1.3, 1.1.1.70 | OCPOBL_10960 | -
L-Metanephrine:oxygen oxidoreductase (deaminating) (flavin-containing) | H2O + O2 + L-Metanephrine -> H2O2 + Methanamine + 3-Methoxy-4-hydroxyphenylglycolaldehyde | cytosol | 1.4.3.4, 1.4.3.9 | OCPOBL_01345 or OCPOBL_01800 or OCPOBL_01850 or OCPOBL_01920 | -
3-Hydroxykynurenamine:oxygen oxidoreductase(deaminating)(flavin-containing) | O2 + 3-Hydroxykynurenamine -> H2O2 + NH3 + Quinoline-4,8-diol | cytosol | 1.4.3.4, 1.4.3.9 | OCPOBL_01345 or OCPOBL_01800 or OCPOBL_01850 or OCPOBL_01920 | -
5-Hydroxykynurenamine:oxygen oxidoreductase(deaminating)(flavin-containing) | O2 + 5-Hydroxykynurenamine -> H2O2 + NH3 + Quinoline-4,6-diol | cytosol | 1.4.3.4, 1.4.3.9 | OCPOBL_01345 or OCPOBL_01800 or OCPOBL_01850 or OCPOBL_01920 | -
Chloroacetaldehyde:NAD+ oxidoreductase | H2O + NAD + 2-Chloroethanal <-> 2 H+ + NADH + Chloroacetic acid | cytosol | 1.2.1.3, 1.1.1.70 | OCPOBL_10960 | -
Aldehyde:NAD+ oxidoreductase | H2O + NAD + Perillaldehyde <-> 2 H+ + NADH + Perillic acid | cytosol | 1.2.1.3, 1.1.1.70 | OCPOBL_10960 | -
1-octanal dehydrogenase (NAD+) | H2O + NAD + octanal <-> 2 H+ + NADH + octanoate | cytosol | 1.2.1.3, 1.1.1.70 | OCPOBL_10960 | -
didemethylcitalopram:oxygen oxidoreductase(deaminating)(flavin-containing) | H2O + O2 + Didemethylcitalopram -> H2O2 + NH3 + Citalopram aldehyde | cytosol | 1.4.3.4, 1.4.3.9 | OCPOBL_01345 or OCPOBL_01800 or OCPOBL_01850 or OCPOBL_01920 | -
Citalopram:oxygen oxidoreductase(deaminating)(flavin-containing) | H2O + O2 + Citalopram -> H2O2 + Citalopram aldehyde + (CH3)2NH | cytosol | 1.4.3.4, 1.4.3.9 | OCPOBL_01345 or OCPOBL_01800 or OCPOBL_01850 or OCPOBL_01920 | -
Demethylcitalopram:oxygen oxidoreductase(deaminating)(flavin-containing) | H2O + O2 + Demethylcitalopram -> H2O2 + Methanamine + Citalopram aldehyde | cytosol | 1.4.3.4, 1.4.3.9 | OCPOBL_01345 or OCPOBL_01800 or OCPOBL_01850 or OCPOBL_01920 | -
aldehyde dehydrogenase, putative / antiquitin, putative | H2O + NADP + Acetaldehyde -> 2 H+ + NADPH + Acetate | cytosol | 1.2.1.3, 1.1.1.70 | OCPOBL_10960 | -
3-Butyn-1-al:NAD+ oxidoreductase | H2O + NAD + 3-Butyn-1-al <-> 2 H+ + NADH + 3-Butynoate | cytosol | 1.2.1.3, 1.1.1.70 | OCPOBL_10960 | -